Path2Models BMID000000140932: Atrazine degradation
Organism: Niastella koreensis (strain DSM 17620 / KACC 11465 / GR20-10)
1 reaction and 6 genes.
The model assigns no subsystems; reactions are grouped by the KEGG pathway of their KEGG reaction, so a group may be only a fragment of its pathway. Arrows are two-way because the pipeline did not curate directions.

1. Urea amidohydrolase, EC 3.5.1.5
   2 H(+) + urea + H2O ⇌ CO(2) + 2 NH4(+)  (intracellular)
   Genes: Niako_0448 or Niako_0449 or Niako_0450 or MetaCyc_GHC3_452_MONOMER or MetaCyc_GHC3_453_MONOMER or MetaCyc_GHC3_454_MONOMER